# Biosynthesis of amino acids - Mycobacterium xenopi
KEGG pathway mxe01230
Organism: Mycobacterium xenopi (Prokaryotes > Bacteria > Actinomycetota > Mycobacterium)
Genes are placed on KEGG's reference pathway by orthology. The organism may not use every step.
Class: Pathway map

[Valine/isoleucine biosynthesis, pyruvate => valine / 2-oxobutanoate => isoleucine (module M00019, complete in this genome)]
Step 1: Pyruvate => (S)-2-Acetolactate. (S)-2-Acetolactate + CO2 <=> 2 Pyruvate (R00226, EC 2.2.1.6). Catalysed by acetolactate synthase I/II/III large subunit: ilvX (MYXE_06350), MYXE_06990, ilvB (MYXE_33970), MYXE_39350, MYXE_46300, MYXE_48110; acetolactate synthase I/III small subunit: ilvH (MYXE_33960).
Step 2: (S)-2-Acetolactate <=> 3-Hydroxy-3-methyl-2-oxobutanoic acid (R05071, EC 1.1.1.86). Catalysed by ketol-acid reductoisomerase: ilvC (MYXE_33950).
Step 3: 3-Hydroxy-3-methyl-2-oxobutanoic acid => (R)-2,3-Dihydroxy-3-methylbutanoate. (R)-2,3-Dihydroxy-3-methylbutanoate + NADP+ <=> 3-Hydroxy-3-methyl-2-oxobutanoic acid + NADPH + H+ (R04440, EC 1.1.1.86). Catalysed by ketol-acid reductoisomerase: ilvC.
  Alternative to steps 2-3: (S)-2-Acetolactate => (R)-2,3-Dihydroxy-3-methylbutanoate. (R)-2,3-Dihydroxy-3-methylbutanoate + NADP+ <=> (S)-2-Acetolactate + NADPH + H+ (R04439, EC 1.1.1.86). Catalysed by ketol-acid reductoisomerase: ilvC.
Step 4: (R)-2,3-Dihydroxy-3-methylbutanoate => 3-Methyl-2-oxobutanoic acid. (R)-2,3-Dihydroxy-3-methylbutanoate <=> 3-Methyl-2-oxobutanoic acid + H2O (R04441, EC 4.2.1.9). Catalysed by dihydroxy-acid dehydratase: ilvD (MYXE_46930).
Step 5: 3-Methyl-2-oxobutanoic acid <=> L-Valine. L-Valine + 2-Oxoglutarate <=> 3-Methyl-2-oxobutanoic acid + L-Glutamate (R01214, EC 2.6.1.42). Catalysed by branched-chain amino acid aminotransferase: ilvE (MYXE_21380).
Step 6: New starting compound: 2-Oxobutanoate => (S)-2-Aceto-2-hydroxybutanoate. Pyruvate + 2-Oxobutanoate <=> (S)-2-Aceto-2-hydroxybutanoate + CO2 (R08648, EC 2.2.1.6). Catalysed by acetolactate synthase I/II/III large subunit: ilvX, MYXE_06990, ilvB, MYXE_39350, MYXE_46300, MYXE_48110; acetolactate synthase I/III small subunit: ilvH.
Step 7: (S)-2-Aceto-2-hydroxybutanoate <=> (R)-3-Hydroxy-3-methyl-2-oxopentanoate (R05069, EC 1.1.1.86). Catalysed by ketol-acid reductoisomerase: ilvC.
Step 8: (R)-3-Hydroxy-3-methyl-2-oxopentanoate => (R)-2,3-Dihydroxy-3-methylpentanoate. (R)-2,3-Dihydroxy-3-methylpentanoate + NADP+ <=> (R)-3-Hydroxy-3-methyl-2-oxopentanoate + NADPH + H+ (R05068, EC 1.1.1.86). Catalysed by ketol-acid reductoisomerase: ilvC.
Step 9: (R)-2,3-Dihydroxy-3-methylpentanoate => (S)-3-Methyl-2-oxopentanoic acid. (R)-2,3-Dihydroxy-3-methylpentanoate <=> (S)-3-Methyl-2-oxopentanoic acid + H2O (R05070, EC 4.2.1.9). Catalysed by dihydroxy-acid dehydratase: ilvD.
Step 10: (S)-3-Methyl-2-oxopentanoic acid <=> L-Isoleucine. L-Isoleucine + 2-Oxoglutarate <=> (S)-3-Methyl-2-oxopentanoic acid + L-Glutamate (R02199, EC 2.6.1.42). Catalysed by branched-chain amino acid aminotransferase: ilvE.

[Lysine biosynthesis, succinyl-DAP pathway, aspartate => lysine (module M00016, complete in this genome)]
Step 1: L-Aspartate => 4-Phospho-L-aspartate. ATP + L-Aspartate <=> ADP + 4-Phospho-L-aspartate (R00480, EC 2.7.2.4). Catalysed by aspartate kinase: ask (MYXE_03540).
Step 2: 4-Phospho-L-aspartate => L-Aspartate 4-semialdehyde. L-Aspartate 4-semialdehyde + Orthophosphate + NADP+ <=> 4-Phospho-L-aspartate + NADPH + H+ (R02291, EC 1.2.1.11). Catalysed by aspartate-semialdehyde dehydrogenase: asd (MYXE_03550).
Step 3: L-Aspartate 4-semialdehyde => (2S,4S)-4-Hydroxy-2,3,4,5-tetrahydrodipicolinate. L-Aspartate 4-semialdehyde + Pyruvate <=> (2S,4S)-4-Hydroxy-2,3,4,5-tetrahydrodipicolinate + H2O (R10147, EC 4.3.3.7). Catalysed by 4-hydroxy-tetrahydrodipicolinate synthase: MYXE_16960, MYXE_29720, dapA (MYXE_31800).
Step 4: (2S,4S)-4-Hydroxy-2,3,4,5-tetrahydrodipicolinate => 2,3,4,5-Tetrahydrodipicolinate. 2,3,4,5-Tetrahydrodipicolinate + NAD+ + H2O <=> (2S,4S)-4-Hydroxy-2,3,4,5-tetrahydrodipicolinate + NADH + H+ (R04198, EC 1.17.1.8). Catalysed by 4-hydroxy-tetrahydrodipicolinate reductase: dapB_2 (MYXE_06830), dapB_4 (MYXE_31960). Alternatively: 2,3,4,5-Tetrahydrodipicolinate + NADP+ + H2O <=> (2S,4S)-4-Hydroxy-2,3,4,5-tetrahydrodipicolinate + NADPH + H+ (R04199, EC 1.17.1.8). Catalysed by 4-hydroxy-tetrahydrodipicolinate reductase: dapB_2, dapB_4.
Step 5: 2,3,4,5-Tetrahydrodipicolinate => N-Succinyl-2-L-amino-6-oxoheptanedioate. Succinyl-CoA + 2,3,4,5-Tetrahydrodipicolinate + H2O <=> CoA + N-Succinyl-2-L-amino-6-oxoheptanedioate (R04365, EC 2.3.1.117). Catalysed by 2,3,4,5-tetrahydropyridine-2,6-dicarboxylate N-succinyltransferase: dapD (MYXE_15250).
Step 6: N-Succinyl-2-L-amino-6-oxoheptanedioate => N-Succinyl-LL-2,6-diaminoheptanedioate. N-Succinyl-LL-2,6-diaminoheptanedioate + 2-Oxoglutarate <=> N-Succinyl-2-L-amino-6-oxoheptanedioate + L-Glutamate (R04475, EC 2.6.1.17). Catalysed by acetylornithine/N-succinyldiaminopimelate aminotransferase: argD (MYXE_26870); N-succinyldiaminopimelate aminotransferase: dapC (MYXE_11520).
Step 7: N-Succinyl-LL-2,6-diaminoheptanedioate => LL-2,6-Diaminoheptanedioate. N-Succinyl-LL-2,6-diaminoheptanedioate + H2O <=> Succinate + LL-2,6-Diaminoheptanedioate (R02734, EC 3.5.1.18). Catalysed by succinyl-diaminopimelate desuccinylase: dapE (MYXE_15260).
Step 8: LL-2,6-Diaminoheptanedioate <=> meso-2,6-Diaminoheptanedioate (R02735, EC 5.1.1.7). Catalysed by diaminopimelate epimerase: dapF (MYXE_31430).
Step 9: meso-2,6-Diaminoheptanedioate => L-Lysine. meso-2,6-Diaminoheptanedioate <=> L-Lysine + CO2 (R00451, EC 4.1.1.20). Catalysed by diaminopimelate decarboxylase: MYXE_13220, lysA (MYXE_16170), MYXE_22230.

[Methionine biosynthesis, aspartate => homoserine => methionine (module M00017, complete in this genome)]
Step 1: L-Aspartate => 4-Phospho-L-aspartate. Reaction R00480 (ask), as in step 1 of module M00016.
Step 2: 4-Phospho-L-aspartate => L-Aspartate 4-semialdehyde. Reaction R02291 (asd), as in step 2 of module M00016.
Step 3: L-Aspartate 4-semialdehyde => L-Homoserine. L-Homoserine + NAD+ <=> L-Aspartate 4-semialdehyde + NADH + H+ (R01773, EC 1.1.1.3). Catalysed by homoserine dehydrogenase: MYXE_16180. Alternatively: L-Homoserine + NADP+ <=> L-Aspartate 4-semialdehyde + NADPH + H+ (R01775, EC 1.1.1.3). Catalysed by homoserine dehydrogenase: MYXE_16180.
Step 4: L-Homoserine => O-Succinyl-L-homoserine. Succinyl-CoA + L-Homoserine <=> CoA + O-Succinyl-L-homoserine (R01777, EC 2.3.1.46). Catalysed by homoserine O-acetyltransferase/O-succinyltransferase: metX (MYXE_38080).
Step 5: O-Succinyl-L-homoserine => L-Cystathionine. O-Succinyl-L-homoserine + L-Cysteine <=> L-Cystathionine + Succinate (R03260, EC 2.5.1.48). Catalysed by cystathionine gamma-synthase: metB (MYXE_13740).
Step 6: From the product of step 3: L-Homoserine => O-Phospho-L-homoserine. ATP + L-Homoserine <=> ADP + O-Phospho-L-homoserine (R01771, EC 2.7.1.39). Catalysed by homoserine kinase: thrB (MYXE_16210).
Step 7: O-Phospho-L-homoserine => L-Cystathionine. Reaction R13363. No gene is listed for this step.
Step 8: L-Cystathionine => L-Homocysteine. L-Cystathionine + H2O <=> L-Homocysteine + Ammonia + Pyruvate (R01286, EC 4.4.1.13). Catalysed by cysteine-S-conjugate beta-lyase: MYXE_15800.
Step 9: L-Homocysteine => L-Methionine. 5-Methyltetrahydrofolate + L-Homocysteine <=> Tetrahydrofolate + L-Methionine (R00946, EC 2.1.1.13). Catalysed by 5-methyltetrahydrofolate--homocysteine methyltransferase: metH (MYXE_23000). Alternatively: 5-Methyltetrahydropteroyltri-L-glutamate + L-Homocysteine <=> Tetrahydropteroyltri-L-glutamate + L-Methionine (R04405, EC 2.1.1.14). Catalysed by 5-methyltetrahydropteroyltriglutamate--homocysteine methyltransferase: metE (MYXE_14490).

[Histidine biosynthesis, PRPP => histidine (module M00026, complete in this genome)]
Step 1: 5-Phospho-alpha-D-ribose 1-diphosphate => 1-(5-Phospho-D-ribosyl)-ATP. 1-(5-Phospho-D-ribosyl)-ATP + Diphosphate <=> ATP + 5-Phospho-alpha-D-ribose 1-diphosphate (R01071, EC 2.4.2.17). Catalysed by ATP phosphoribosyltransferase: hisG (MYXE_23150).
Step 2: 1-(5-Phospho-D-ribosyl)-ATP => Phosphoribosyl-AMP. 1-(5-Phospho-D-ribosyl)-ATP + H2O <=> Phosphoribosyl-AMP + Diphosphate (R04035, EC 3.6.1.31). Catalysed by phosphoribosyl-ATP pyrophosphohydrolase: hisE (MYXE_23140).
Step 3: Phosphoribosyl-AMP => 5-(5-Phospho-D-ribosylaminoformimino)-1-(5-phosphoribosyl)-imidazole-4-carboxamide. Phosphoribosyl-AMP + H2O <=> 5-(5-Phospho-D-ribosylaminoformimino)-1-(5-phosphoribosyl)-imidazole-4-carboxamide (R04037, EC 3.5.4.19). Catalysed by phosphoribosyl-AMP cyclohydrolase: hisI (MYXE_27620).
Step 4: 5-(5-Phospho-D-ribosylaminoformimino)-1-(5-phosphoribosyl)-imidazole-4-carboxamide <=> N-(5'-Phospho-D-1'-ribulosylformimino)-5-amino-1-(5''-phospho-D-ribosyl)-4-imidazolecarboxamide (R04640, EC 5.3.1.16). Catalysed by phosphoribosyl isomerase A: priA_1 (MYXE_27650).
Step 5: N-(5'-Phospho-D-1'-ribulosylformimino)-5-amino-1-(5''-phospho-D-ribosyl)-4-imidazolecarboxamide => D-erythro-1-(Imidazol-4-yl)glycerol 3-phosphate. N-(5'-Phospho-D-1'-ribulosylformimino)-5-amino-1-(5''-phospho-D-ribosyl)-4-imidazolecarboxamide + L-Glutamine <=> D-erythro-1-(Imidazol-4-yl)glycerol 3-phosphate + 1-(5'-Phosphoribosyl)-5-amino-4-imidazolecarboxamide + L-Glutamate (R04558, EC 4.3.2.10). Catalysed by imidazole glycerol-phosphate synthase subunit HisF: hisF (MYXE_27630); imidazole glycerol-phosphate synthase subunit HisH: hisH (MYXE_27660).
Step 6: D-erythro-1-(Imidazol-4-yl)glycerol 3-phosphate => 3-(Imidazol-4-yl)-2-oxopropyl phosphate. D-erythro-1-(Imidazol-4-yl)glycerol 3-phosphate <=> 3-(Imidazol-4-yl)-2-oxopropyl phosphate + H2O (R03457, EC 4.2.1.19). Catalysed by imidazoleglycerol-phosphate dehydratase: hisB (MYXE_27670).
Step 7: 3-(Imidazol-4-yl)-2-oxopropyl phosphate => L-Histidinol phosphate. L-Histidinol phosphate + 2-Oxoglutarate <=> 3-(Imidazol-4-yl)-2-oxopropyl phosphate + L-Glutamate (R03243, EC 2.6.1.9). Catalysed by histidinol-phosphate aminotransferase: pat (MYXE_02810), MYXE_20890, hisC (MYXE_27680), MYXE_39320.
Step 8: L-Histidinol phosphate => L-Histidinol. L-Histidinol phosphate + H2O <=> L-Histidinol + Orthophosphate (R03013, EC 3.1.3.15). Catalysed by histidinol-phosphatase: MYXE_35330.
Step 9: L-Histidinol => L-Histidinal. L-Histidinol + NAD+ <=> L-Histidinal + NADH + H+ (R03012, EC 1.1.1.23). Catalysed by histidinol dehydrogenase: hisD (MYXE_27690).
Step 10: L-Histidinal => L-Histidine. L-Histidinal + H2O + NAD+ <=> L-Histidine + NADH + H+ (R01163, EC 1.1.1.23). Catalysed by histidinol dehydrogenase: hisD.

[Glycolysis, core module involving three-carbon compounds (module M00002, complete in this genome)]
Step 1: Glycerone phosphate <=> D-Glyceraldehyde 3-phosphate. D-Glyceraldehyde 3-phosphate <=> Glycerone phosphate (R01015, EC 5.3.1.1). Catalysed by triosephosphate isomerase (TIM): tpiA (MYXE_28890).
Step 2: D-Glyceraldehyde 3-phosphate <=> 3-Phospho-D-glyceroyl phosphate. D-Glyceraldehyde 3-phosphate + Orthophosphate + NAD+ <=> 3-Phospho-D-glyceroyl phosphate + NADH + H+ (R01061, EC 1.2.1.12). Catalysed by glyceraldehyde 3-phosphate dehydrogenase (phosphorylating): gapA (MYXE_05910), gap_2 (MYXE_28920).
Step 3: 3-Phospho-D-glyceroyl phosphate <=> 3-Phospho-D-glycerate. ATP + 3-Phospho-D-glycerate <=> ADP + 3-Phospho-D-glyceroyl phosphate (R01512, EC 2.7.2.3). Catalysed by phosphoglycerate kinase: pgk_1 (MYXE_05920), pgk_2 (MYXE_28900).
Step 4: 3-Phospho-D-glycerate <=> 2-Phospho-D-glycerate. 2-Phospho-D-glycerate <=> 3-Phospho-D-glycerate (R01518, EC 5.4.2.11). Catalysed by 2,3-bisphosphoglycerate-dependent phosphoglycerate mutase: gpmA (MYXE_42850).
Step 5: 2-Phospho-D-glycerate <=> Phosphoenolpyruvate. 2-Phospho-D-glycerate <=> Phosphoenolpyruvate + H2O (R00658, EC 4.2.1.11). Catalysed by enolase 1/2/3: eno_1 (MYXE_13280), eno_2 (MYXE_32960).
Step 6: Phosphoenolpyruvate => Pyruvate. ATP + Pyruvate <=> ADP + Phosphoenolpyruvate (R00200, EC 2.7.1.40). Catalysed by pyruvate kinase: pyk (MYXE_27470).

[Ornithine biosynthesis, glutamate => ornithine (module M00028, complete in this genome)]
Step 1: L-Glutamate => N-Acetyl-L-glutamate. Acetyl-CoA + L-Glutamate <=> CoA + N-Acetyl-L-glutamate (R00259, EC 2.3.1.1). Catalysed by amino-acid N-acetyltransferase: argA (MYXE_31660); glutamate N-acetyltransferase / amino-acid N-acetyltransferase: argJ (MYXE_26890); N-acetylglutamate synthase: MYXE_43780.
Step 2: N-Acetyl-L-glutamate => N-Acetyl-L-glutamate 5-phosphate. ATP + N-Acetyl-L-glutamate <=> ADP + N-Acetyl-L-glutamate 5-phosphate (R02649, EC 2.7.2.8). Catalysed by acetylglutamate kinase: argB (MYXE_26880).
Step 3: N-Acetyl-L-glutamate 5-phosphate => N-Acetyl-L-glutamate 5-semialdehyde. N-Acetyl-L-glutamate 5-semialdehyde + Orthophosphate + NADP+ <=> N-Acetyl-L-glutamate 5-phosphate + NADPH + H+ (R03443, EC 1.2.1.38). Catalysed by N-acetyl-gamma-glutamyl-phosphate reductase: argC (MYXE_26910).
Step 4: N-Acetyl-L-glutamate 5-semialdehyde => N-Acetylornithine. N-Acetylornithine + 2-Oxoglutarate <=> N-Acetyl-L-glutamate 5-semialdehyde + L-Glutamate (R02283, EC 2.6.1.11). Catalysed by acetylornithine/N-succinyldiaminopimelate aminotransferase: argD.
Step 5: N-Acetylornithine => L-Ornithine. N-Acetylornithine + L-Glutamate <=> L-Ornithine + N-Acetyl-L-glutamate (R02282, EC 2.3.1.35). Catalysed by glutamate N-acetyltransferase / amino-acid N-acetyltransferase: argJ.

[Pentose phosphate pathway, non-oxidative phase, fructose-6P => ribose-5P (module M00007, complete in this genome)]
Step 1: D-Fructose 6-phosphate + D-Glyceraldehyde 3-phosphate <=> D-Erythrose 4-phosphate + D-Xylulose 5-phosphate (R01067, EC 2.2.1.1). Catalysed by transketolase: tkt_1 (MYXE_05880), tkt_2 (MYXE_28810).
Step 2: D-Erythrose 4-phosphate + D-Fructose 6-phosphate <=> Sedoheptulose 7-phosphate + D-Glyceraldehyde 3-phosphate. Sedoheptulose 7-phosphate + D-Glyceraldehyde 3-phosphate <=> D-Erythrose 4-phosphate + D-Fructose 6-phosphate (R08575, EC 2.2.1.2). Catalysed by transaldolase: tal (MYXE_28820).
Step 3: Sedoheptulose 7-phosphate + D-Glyceraldehyde 3-phosphate <=> D-Ribose 5-phosphate + D-Xylulose 5-phosphate (R01641, EC 2.2.1.1). Catalysed by transketolase: tkt_1, tkt_2.
Step 4: D-Xylulose 5-phosphate <=> D-Ribulose 5-phosphate. D-Ribulose 5-phosphate <=> D-Xylulose 5-phosphate (R01529, EC 5.1.3.1). Catalysed by ribulose-phosphate 3-epimerase: rpe_1 (MYXE_05870), rpe_2 (MYXE_29070).
Step 5: D-Ribulose 5-phosphate <=> D-Ribose 5-phosphate. D-Ribose 5-phosphate <=> D-Ribulose 5-phosphate (R01056, EC 5.3.1.6). Catalysed by ribose 5-phosphate isomerase B: rpiB (MYXE_18010).

[Serine biosynthesis, glycerate-3P => serine (module M00020, complete in this genome)]
Step 1: 3-Phospho-D-glycerate <=> 3-Phosphonooxypyruvate. 3-Phospho-D-glycerate + NAD+ <=> 3-Phosphonooxypyruvate + NADH + H+ (R01513, EC 1.1.1.95). Catalysed by D-3-phosphoglycerate dehydrogenase / 2-oxoglutarate reductase: serA_1 (MYXE_33940), serA2 (MYXE_39470).
Step 2: 3-Phosphonooxypyruvate <=> O-Phospho-L-serine. O-Phospho-L-serine + 2-Oxoglutarate <=> 3-Phosphonooxypyruvate + L-Glutamate (R04173, EC 2.6.1.52). Catalysed by phosphoserine aminotransferase: serC (MYXE_11860).
Step 3: O-Phospho-L-serine => L-Serine. O-Phospho-L-serine + H2O <=> L-Serine + Orthophosphate (R00582, EC 3.1.3.3). Catalysed by phosphoserine phosphatase: serB (MYXE_34500).

[Citrate cycle, first carbon oxidation, oxaloacetate => 2-oxoglutarate (module M00010, complete in this genome)]
Step 1: Oxaloacetate + Acetyl-CoA => Citrate. Citrate + CoA <=> Acetyl-CoA + H2O + Oxaloacetate (R00351, EC 2.3.3.1). Catalysed by citrate synthase: MYXE_05940, citA (MYXE_11900), gltA2 (MYXE_11920).
Step 2: Citrate => Isocitrate. Citrate <=> cis-Aconitate + H2O (R01325, EC 4.2.1.3). Catalysed by aconitate hydratase: acn (MYXE_28510), MYXE_29120. Then: Isocitrate <=> cis-Aconitate + H2O (R01900, EC 4.2.1.3). Catalysed by aconitate hydratase: acn, MYXE_29120. Alternatively: Citrate <=> Isocitrate (R01324, EC 4.2.1.3). Catalysed by aconitate hydratase: acn, MYXE_29120.
Step 3: Isocitrate => 2-Oxoglutarate. Isocitrate + NADP+ <=> Oxalosuccinate + NADPH + H+ (R01899, EC 1.1.1.42). Catalysed by isocitrate dehydrogenase: icd (MYXE_38070). Then: Oxalosuccinate <=> 2-Oxoglutarate + CO2 (R00268, EC 1.1.1.42). Catalysed by isocitrate dehydrogenase: icd. Alternatively: Isocitrate + NADP+ <=> 2-Oxoglutarate + CO2 + NADPH + H+ (R00267, EC 1.1.1.42). Catalysed by isocitrate dehydrogenase: icd.

[Proline biosynthesis, glutamate => proline (module M00015, complete in this genome)]
Step 1: L-Glutamate => L-Glutamyl 5-phosphate. ATP + L-Glutamate <=> ADP + L-Glutamyl 5-phosphate (R00239, EC 2.7.2.11). Catalysed by glutamate 5-kinase: proB (MYXE_18250).
Step 2: L-Glutamyl 5-phosphate => L-Glutamate 5-semialdehyde. L-Glutamate 5-semialdehyde + Orthophosphate + NADP+ <=> L-Glutamyl 5-phosphate + NADPH + H+ (R03313, EC 1.2.1.41). Catalysed by glutamate-5-semialdehyde dehydrogenase: proA (MYXE_18320).
Step 3: L-Glutamate 5-semialdehyde => (S)-1-Pyrroline-5-carboxylate. L-Glutamate 5-semialdehyde <=> (S)-1-Pyrroline-5-carboxylate + H2O (R03314). Non-enzymatic.
Step 4: (S)-1-Pyrroline-5-carboxylate => L-Proline. L-Proline + NADP+ <=> (S)-1-Pyrroline-5-carboxylate + NADPH + H+ (R01251, EC 1.5.1.2). Catalysed by pyrroline-5-carboxylate reductase: proC (MYXE_42200).

[Arginine biosynthesis, ornithine => arginine (module M00844, complete in this genome)]
Step 1: Carbamoyl phosphate + L-Ornithine => L-Citrulline. Carbamoyl phosphate + L-Ornithine <=> Orthophosphate + L-Citrulline (R01398, EC 2.1.3.3). Catalysed by ornithine carbamoyltransferase: argF (MYXE_26860).
Step 2: L-Citrulline + L-Aspartate => N-(L-Arginino)succinate. ATP + L-Citrulline + L-Aspartate <=> AMP + Diphosphate + N-(L-Arginino)succinate (R01954, EC 6.3.4.5). Catalysed by argininosuccinate synthase: argG (MYXE_26840).
Step 3: N-(L-Arginino)succinate => L-Arginine + Fumarate. N-(L-Arginino)succinate <=> Fumarate + L-Arginine (R01086, EC 4.3.2.1). Catalysed by argininosuccinate lyase: MYXE_26830.

[Shikimate pathway, phosphoenolpyruvate + erythrose-4P => chorismate (module M00022, partly present)]
Step 1: Phosphoenolpyruvate + D-Erythrose 4-phosphate => 2-Dehydro-3-deoxy-D-arabino-heptonate 7-phosphate. Phosphoenolpyruvate + D-Erythrose 4-phosphate + H2O <=> 2-Dehydro-3-deoxy-D-arabino-heptonate 7-phosphate + Orthophosphate (R01826, EC 2.5.1.54). Catalysed by 3-deoxy-7-phosphoheptulonate synthase: aroG (MYXE_21720).
Step 2: 2-Dehydro-3-deoxy-D-arabino-heptonate 7-phosphate => 3-Dehydroquinate. 2-Dehydro-3-deoxy-D-arabino-heptonate 7-phosphate <=> 3-Dehydroquinate + Orthophosphate (R03083, EC 4.2.3.4). Catalysed by 3-dehydroquinate synthase: aroB (MYXE_29440).
Step 3: 3-Dehydroquinate => 3-Dehydroshikimate. 3-Dehydroquinate <=> 3-Dehydroshikimate + H2O (R03084, EC 4.2.1.10). Catalysed by 3-dehydroquinate dehydratase II: aroQ (MYXE_29430).
Step 4: 3-Dehydroshikimate => Shikimate. Reaction R02413. No gene is listed for this step.
Step 5: Shikimate => Shikimate 3-phosphate. ATP + Shikimate <=> ADP + Shikimate 3-phosphate (R02412, EC 2.7.1.71). Catalysed by shikimate kinase: aroK_2 (MYXE_29450).
Step 6: Shikimate 3-phosphate => 5-O-(1-Carboxyvinyl)-3-phosphoshikimate. Phosphoenolpyruvate + Shikimate 3-phosphate <=> Orthophosphate + 5-O-(1-Carboxyvinyl)-3-phosphoshikimate (R03460, EC 2.5.1.19). Catalysed by 3-phosphoshikimate 1-carboxyvinyltransferase: aroA (MYXE_36700).
Step 7: 5-O-(1-Carboxyvinyl)-3-phosphoshikimate => Chorismate. 5-O-(1-Carboxyvinyl)-3-phosphoshikimate <=> Chorismate + Orthophosphate (R01714, EC 4.2.3.5). Catalysed by chorismate synthase: aroC (MYXE_29460).

[Tryptophan biosynthesis, chorismate => tryptophan (module M00023, partly present)]
Step 1: Chorismate => Anthranilate. Chorismate + Ammonia <=> Anthranilate + Pyruvate + H2O (R00985, EC 4.1.3.27). Catalysed by anthranilate synthase component I: trpE (MYXE_27550). Alternatively: Chorismate + L-Glutamine <=> Anthranilate + Pyruvate + L-Glutamate (R00986, EC 4.1.3.27). Catalysed by anthranilate synthase component I: trpE.
Step 2: Anthranilate => N-(5-Phospho-D-ribosyl)anthranilate. N-(5-Phospho-D-ribosyl)anthranilate + Diphosphate <=> Anthranilate + 5-Phospho-alpha-D-ribose 1-diphosphate (R01073, EC 2.4.2.18). Catalysed by anthranilate phosphoribosyltransferase: trpD (MYXE_21560).
Step 3: N-(5-Phospho-D-ribosyl)anthranilate <=> 1-(2-Carboxyphenylamino)-1-deoxy-D-ribulose 5-phosphate (R03509, EC 5.3.1.24). Catalysed by phosphoribosyl isomerase A: priA_1.
Step 4: 1-(2-Carboxyphenylamino)-1-deoxy-D-ribulose 5-phosphate => Indoleglycerol phosphate. 1-(2-Carboxyphenylamino)-1-deoxy-D-ribulose 5-phosphate <=> Indoleglycerol phosphate + CO2 + H2O (R03508, EC 4.1.1.48). Catalysed by indole-3-glycerol phosphate synthase: trpC (MYXE_27530).
Step 5: Indoleglycerol phosphate => L-Tryptophan. L-Serine + Indoleglycerol phosphate <=> L-Tryptophan + D-Glyceraldehyde 3-phosphate + H2O (R02722, EC 4.2.1.20). Catalysed by tryptophan synthase alpha chain: trpA (MYXE_27510); tryptophan synthase beta chain: trpB (MYXE_27520).

[Phenylalanine biosynthesis, chorismate => phenylpyruvate => phenylalanine (module M00024, partly present)]
Step 1: Chorismate <=> Prephenate (R01715, EC 5.4.99.5). Catalysed by chorismate mutase: MYXE_12490.
Step 2: Prephenate => Phenylpyruvate. Prephenate <=> Phenylpyruvate + H2O + CO2 (R01373, EC 4.2.1.51, 4.2.1.91). Catalysed by cyclohexadienyl dehydratase: MYXE_00800; prephenate dehydratase: MYXE_00790.
Step 3: Phenylpyruvate => L-Phenylalanine. L-Phenylalanine + 2-Oxoglutarate <=> Phenylpyruvate + L-Glutamate (R00694, EC 2.6.1.9). Catalysed by histidinol-phosphate aminotransferase: pat, MYXE_20890, hisC, MYXE_39320.

[Tyrosine biosynthesis, chorismate => HPP => tyrosine (module M00025, partly present)]
Step 1: Chorismate => Prephenate. Reaction R01715 (MYXE_12490), as in step 1 of module M00024.
Step 2: Prephenate => 3-(4-Hydroxyphenyl)pyruvate. Prephenate + NAD+ <=> 3-(4-Hydroxyphenyl)pyruvate + CO2 + NADH + H+ (R01728, EC 1.3.1.12). Catalysed by prephenate dehydrogenase: tyrA (MYXE_03050).
Step 3: 3-(4-Hydroxyphenyl)pyruvate => L-Tyrosine. L-Tyrosine + 2-Oxoglutarate <=> 3-(4-Hydroxyphenyl)pyruvate + L-Glutamate (R00734, EC 2.6.1.9). Catalysed by histidinol-phosphate aminotransferase: pat, MYXE_20890, hisC, MYXE_39320.

[Isoleucine biosynthesis, pyruvate => 2-oxobutanoate (module M00535, partly present)]
Step 1: Pyruvate => (R)-2-Methylmalate. Reaction R07399. No gene is listed for this step.
Step 2: (R)-2-Methylmalate => 2-Methylmaleate. (R)-2-Methylmalate <=> 2-Methylmaleate + H2O (R03896, EC 4.2.1.35). Catalysed by 3-isopropylmalate/(R)-2-methylmalate dehydratase large subunit: leuC (MYXE_33840); 3-isopropylmalate/(R)-2-methylmalate dehydratase small subunit: leuD (MYXE_33830).
Step 3: 2-Methylmaleate => D-erythro-3-Methylmalate. 2-Methylmaleate + H2O <=> D-erythro-3-Methylmalate (R03898, EC 4.2.1.35). Catalysed by 3-isopropylmalate/(R)-2-methylmalate dehydratase large subunit: leuC; 3-isopropylmalate/(R)-2-methylmalate dehydratase small subunit: leuD.
Step 4: D-erythro-3-Methylmalate => 2-Oxobutanoate. 2-Oxobutanoate + CO2 + NADH + H+ <=> D-erythro-3-Methylmalate + NAD+ (R00994, EC 1.1.1.85). Catalysed by 3-isopropylmalate dehydrogenase: leuB (MYXE_33930).

[Formaldehyde assimilation, ribulose monophosphate pathway (module M00345, partly present)]
Step 1: D-Ribulose 5-phosphate + Formaldehyde <=> D-arabino-Hex-3-ulose 6-phosphate. Reaction R05338. No gene is listed for this step.
Step 2: D-arabino-Hex-3-ulose 6-phosphate <=> D-Fructose 6-phosphate. Reaction R05339. No gene is listed for this step.
Step 3: D-Fructose 6-phosphate <=> D-Fructose 1,6-bisphosphate. ATP + D-Fructose 6-phosphate <=> ADP + D-Fructose 1,6-bisphosphate (R00756, EC 2.7.1.11). Catalysed by ATP-dependent phosphofructokinase / diphosphate-dependent phosphofructokinase: pfkA (MYXE_34240).
Step 4: D-Fructose 1,6-bisphosphate <=> D-Glyceraldehyde 3-phosphate. D-Fructose 1,6-bisphosphate <=> Glycerone phosphate + D-Glyceraldehyde 3-phosphate (R01068, EC 4.1.2.13). Catalysed by fructose-bisphosphate aldolase, class I: fbaB (MYXE_05560), fda (MYXE_07230); fructose-bisphosphate aldolase, class II: fba (MYXE_44470).

[Further reactions]
  L-Threonine => 2-Oxobutanoate. L-Threonine <=> 2-Oxobutanoate + Ammonia (R00996, EC 4.3.1.19). Catalysed by threonine dehydratase: MYXE_27990, MYXE_28000.
  L-Methionine => S-Adenosyl-L-methionine. Orthophosphate + Diphosphate + S-Adenosyl-L-methionine <=> ATP + L-Methionine + H2O (R00177, EC 2.5.1.6). Catalysed by S-adenosylmethionine synthetase: metK (MYXE_29200).
  S-Adenosyl-L-homocysteine => S-Ribosyl-L-homocysteine. S-Adenosyl-L-homocysteine + H2O <=> S-Ribosyl-L-homocysteine + Adenine (R00194, EC 3.2.2.9). Catalysed by adenosylhomocysteine nucleosidase: MYXE_24300.
  O-Phospho-L-homoserine => L-Threonine. O-Phospho-L-homoserine + H2O <=> L-Threonine + Orthophosphate (R01466, EC 4.2.3.1). Catalysed by threonine synthase: thrC (MYXE_16200).
  L-Arogenate => L-Phenylalanine. L-Arogenate <=> L-Phenylalanine + H2O + CO2 (R00691, EC 4.2.1.51, 4.2.1.91). Catalysed by cyclohexadienyl dehydratase: MYXE_00800; prephenate dehydratase: MYXE_00790.
  O-Acetyl-L-serine + Hydrogen sulfide => L-Cysteine. O-Acetyl-L-serine + Hydrogen sulfide <=> L-Cysteine + Acetate (R00897, EC 2.5.1.47). Catalysed by cysteine synthase: MYXE_03940.
  L-Serine + L-Homocysteine => L-Cystathionine. L-Serine + L-Homocysteine <=> L-Cystathionine + H2O (R01290, EC 4.2.1.22). Catalysed by cystathionine beta-synthase: cbs (MYXE_13710).
  D-Ribose 5-phosphate => 5-Phospho-alpha-D-ribose 1-diphosphate. ATP + D-Ribose 5-phosphate <=> AMP + 5-Phospho-alpha-D-ribose 1-diphosphate (R01049, EC 2.7.6.1). Catalysed by ribose-phosphate pyrophosphokinase: prs (MYXE_13190).
  Pyruvate => Oxaloacetate. ATP + Pyruvate + HCO3- <=> ADP + Orthophosphate + Oxaloacetate (R00344, EC 6.4.1.1). Catalysed by pyruvate carboxylase: pyc (MYXE_05950).
  3-Methyl-2-oxobutanoic acid => alpha-Isopropylmalate. alpha-Isopropylmalate + CoA <=> Acetyl-CoA + 3-Methyl-2-oxobutanoic acid + H2O (R01213, EC 2.3.3.13). Catalysed by 2-isopropylmalate synthase: leuA (MYXE_03530).
  alpha-Isopropylmalate => (2R,3S)-3-Isopropylmalate. (2R,3S)-3-Isopropylmalate <=> alpha-Isopropylmalate (R10170, EC 4.2.1.33). Catalysed by 3-isopropylmalate/(R)-2-methylmalate dehydratase large subunit: leuC; 3-isopropylmalate/(R)-2-methylmalate dehydratase small subunit: leuD.
  (2R,3S)-3-Isopropylmalate => 4-Methyl-2-oxopentanoate. (2R,3S)-3-Isopropylmalate + NAD+ <=> 4-Methyl-2-oxopentanoate + CO2 + NADH + H+ (R10052, EC 1.1.1.85). Catalysed by 3-isopropylmalate dehydrogenase: leuB.
  L-Aspartate => L-Asparagine. ATP + L-Aspartate + L-Glutamine + H2O <=> AMP + Diphosphate + L-Asparagine + L-Glutamate (R00578, EC 6.3.5.4). Catalysed by asparagine synthase (glutamine-hydrolysing): asnB (MYXE_21470).
  L-Glutamate => L-Glutamine. ATP + L-Glutamate + Ammonia <=> ADP + Orthophosphate + L-Glutamine (R00253, EC 6.3.1.2). Catalysed by glutamine synthetase: glnA2 (MYXE_21100), glnA1 (MYXE_21220), glnA3 (MYXE_25230).
  L-Glutamine => L-Glutamate. 2 L-Glutamate + NADP+ <=> L-Glutamine + 2-Oxoglutarate + NADPH + H+ (R00114, EC 1.4.1.13). Catalysed by glutamate synthase (NADPH) large chain: gltB (MYXE_00540); glutamate synthase (NADPH) small chain: gltD (MYXE_00550).
  Glycine <=> L-Serine. 5,10-Methylenetetrahydrofolate + Glycine + H2O <=> Tetrahydrofolate + L-Serine (R00945, EC 2.1.2.1). Catalysed by glycine hydroxymethyltransferase: glyA (MYXE_13890), glyA1 (MYXE_13900).
  L-Serine => Pyruvate. L-Serine <=> Pyruvate + Ammonia (R00220, EC 4.3.1.19). Catalysed by threonine dehydratase: MYXE_27990, MYXE_28000.
  2-Oxoglutarate <=> L-Glutamate. L-Alanine + 2-Oxoglutarate <=> Pyruvate + L-Glutamate (R00258, EC 2.6.1.2). Catalysed by alanine-synthesizing transaminase: aspC (MYXE_44900).
  (S)-1-Pyrroline-5-carboxylate => L-Proline. L-Proline + NAD+ <=> (S)-1-Pyrroline-5-carboxylate + NADH + H+ (R01248, EC 1.5.1.2). Catalysed by pyrroline-5-carboxylate reductase: proC.
  O-Phospho-L-serine => L-Cysteine. O-Phospho-L-serine + Hydrogen sulfide <=> L-Cysteine + Orthophosphate (R07274, EC 2.5.1.47). Catalysed by cysteine synthase: MYXE_03940.
  L-Histidinol => L-Histidine. L-Histidinol + 2 NAD+ + H2O <=> L-Histidine + 2 NADH + 2 H+ (R01158, EC 1.1.1.23). Catalysed by histidinol dehydrogenase: hisD.
  L-Leucine <=> 4-Methyl-2-oxopentanoate. L-Leucine + 2-Oxoglutarate <=> 4-Methyl-2-oxopentanoate + L-Glutamate (R01090, EC 2.6.1.42). Catalysed by branched-chain amino acid aminotransferase: ilvE.

[Modules complete in this genome]
  Valine/isoleucine biosynthesis, pyruvate => valine / 2-oxobutanoate => isoleucine (M00019)
  Serine biosynthesis, glycerate-3P => serine (M00020)
  Histidine biosynthesis, PRPP => histidine (M00026)
  Ornithine biosynthesis, glutamate => ornithine (M00028)
  Citrate cycle, first carbon oxidation, oxaloacetate => 2-oxoglutarate (M00010)
  Glycolysis, core module involving three-carbon compounds (M00002)
  PRPP biosynthesis, ribose-5P => PRPP (M00005)
  Pentose phosphate pathway, non-oxidative phase, fructose-6P => ribose-5P (M00007)
  Proline biosynthesis, glutamate => proline (M00015)
  Lysine biosynthesis, succinyl-DAP pathway, aspartate => lysine (M00016)
  Methionine biosynthesis, aspartate => homoserine => methionine (M00017)
  Threonine biosynthesis, aspartate => homoserine => threonine (M00018)
  Isoleucine biosynthesis, threonine => 2-oxobutanoate => isoleucine (M00570)
  Leucine biosynthesis, 2-oxoisovalerate => 2-oxoisocaproate (M00432)
  Arginine biosynthesis, ornithine => arginine (M00844)
